Pathway: Fatty acid metabolism - Brooklawnia propionicigenes
KEGG pathway broo01212
Organism: Brooklawnia propionicigenes (Prokaryotes > Bacteria > Actinomycetota > Brooklawnia)
Projected from a reference pathway through KEGG orthologs, so not all of it need apply to this organism.
Class: Pathway map

Fatty acid biosynthesis, initiation (module M00082, partly present)
(1) Acetyl-CoA => Malonyl-CoA. ATP + Acetyl-CoA + HCO3- <=> ADP + Orthophosphate + Malonyl-CoA (R00742, EC 6.4.1.2). Catalysed by acetyl-CoA/propionyl-CoA/long-chain acyl-CoA carboxylase, biotin carboxylase, biotin carboxyl carrier protein: brsh051_01410, brsh051_22950.
(2) Malonyl-CoA => Malonyl-[acyl-carrier protein]. Malonyl-CoA + Acyl-carrier protein <=> CoA + Malonyl-[acyl-carrier protein] (R01626, EC 2.3.1.39). Catalysed by [acyl-carrier-protein] S-malonyltransferase: brsh051_26790.
(3) From the substrate of step 1: Acetyl-CoA => Acetyl-[acyl-carrier protein]. Reaction R01624. No gene is listed for this step.
(4) Acetyl-[acyl-carrier protein] + Malonyl-[acyl-carrier protein] => Acetoacetyl-[acp]. Acetyl-[acyl-carrier protein] + Malonyl-[acyl-carrier protein] <=> Acetoacetyl-[acp] + CO2 + Acyl-carrier protein (R04355, EC 2.3.1.179). Catalysed by 3-oxoacyl-[acyl-carrier-protein] synthase II: brsh051_26760.
* Alternative to steps 3-4: Acetyl-CoA + Malonyl-[acyl-carrier protein] => Acetoacetyl-[acp]. Acetyl-CoA + Malonyl-[acyl-carrier protein] <=> Acetoacetyl-[acp] + CoA + CO2 (R10707, EC 2.3.1.180). Catalysed by 3-oxoacyl-[acyl-carrier-protein] synthase III: brsh051_26780.

Further reactions
* Acetoacetyl-[acp] => (3R)-3-Hydroxybutanoyl-[acyl-carrier protein]. (3R)-3-Hydroxybutanoyl-[acyl-carrier protein] + NADP+ <=> Acetoacetyl-[acp] + NADPH + H+ (R04533, EC 1.1.1.100). Catalysed by 3-oxoacyl-[acyl-carrier protein] reductase: fabG (brsh051_02150), brsh051_04560.
* Butyryl-[acp] + Malonyl-[acyl-carrier protein] => 3-Oxohexanoyl-[acp]. Butyryl-[acp] + Malonyl-[acyl-carrier protein] <=> 3-Oxohexanoyl-[acp] + CO2 + Acyl-carrier protein (R04952, EC 2.3.1.179). Catalysed by 3-oxoacyl-[acyl-carrier-protein] synthase II: brsh051_26760.
* 3-Oxohexanoyl-[acp] => (3R)-3-Hydroxyhexanoyl-[acyl-carrier protein]. (3R)-3-Hydroxyhexanoyl-[acyl-carrier protein] + NADP+ <=> 3-Oxohexanoyl-[acp] + NADPH + H+ (R04953, EC 1.1.1.100). Catalysed by 3-oxoacyl-[acyl-carrier protein] reductase: fabG, brsh051_04560.
* Hexanoyl-[acp] + Malonyl-[acyl-carrier protein] => 3-Oxooctanoyl-[acp]. Hexanoyl-[acp] + Malonyl-[acyl-carrier protein] <=> 3-Oxooctanoyl-[acp] + CO2 + Acyl-carrier protein (R04957, EC 2.3.1.179). Catalysed by 3-oxoacyl-[acyl-carrier-protein] synthase II: brsh051_26760.
* 3-Oxooctanoyl-[acp] => (3R)-3-Hydroxyoctanoyl-[acyl-carrier protein]. (3R)-3-Hydroxyoctanoyl-[acyl-carrier protein] + NADP+ <=> 3-Oxooctanoyl-[acp] + NADPH + H+ (R04536, EC 1.1.1.100). Catalysed by 3-oxoacyl-[acyl-carrier protein] reductase: fabG, brsh051_04560.
* Octanoyl-[acp] + Malonyl-[acyl-carrier protein] => 3-Oxodecanoyl-[acp]. Octanoyl-[acp] + Malonyl-[acyl-carrier protein] <=> 3-Oxodecanoyl-[acp] + CO2 + Acyl-carrier protein (R04960, EC 2.3.1.179). Catalysed by 3-oxoacyl-[acyl-carrier-protein] synthase II: brsh051_26760.
* 3-Oxodecanoyl-[acp] => (3R)-3-Hydroxydecanoyl-[acyl-carrier protein]. (3R)-3-Hydroxydecanoyl-[acyl-carrier protein] + NADP+ <=> 3-Oxodecanoyl-[acp] + NADPH (R04534, EC 1.1.1.100). Catalysed by 3-oxoacyl-[acyl-carrier protein] reductase: fabG, brsh051_04560.
* Decanoyl-[acp] + Malonyl-[acyl-carrier protein] => 3-Oxododecanoyl-[acp]. Decanoyl-[acp] + Malonyl-[acyl-carrier protein] <=> 3-Oxododecanoyl-[acp] + CO2 + Acyl-carrier protein (R04963, EC 2.3.1.179). Catalysed by 3-oxoacyl-[acyl-carrier-protein] synthase II: brsh051_26760.
* 3-Oxododecanoyl-[acp] => (3R)-3-Hydroxydodecanoyl-[acyl-carrier protein]. (3R)-3-Hydroxydodecanoyl-[acyl-carrier protein] + NADP+ <=> 3-Oxododecanoyl-[acp] + NADPH + H+ (R04964, EC 1.1.1.100). Catalysed by 3-oxoacyl-[acyl-carrier protein] reductase: fabG, brsh051_04560.
* Dodecanoyl-[acyl-carrier protein] + Malonyl-[acyl-carrier protein] => 3-Oxotetradecanoyl-[acp]. Dodecanoyl-[acyl-carrier protein] + Malonyl-[acyl-carrier protein] <=> 3-Oxotetradecanoyl-[acp] + CO2 + Acyl-carrier protein (R04726, EC 2.3.1.179). Catalysed by 3-oxoacyl-[acyl-carrier-protein] synthase II: brsh051_26760.
* 3-Oxotetradecanoyl-[acp] => (3R)-3-Hydroxytetradecanoyl-[acyl-carrier protein]. (3R)-3-Hydroxytetradecanoyl-[acyl-carrier protein] + NADP+ <=> 3-Oxotetradecanoyl-[acp] + NADPH + H+ (R04566, EC 1.1.1.100). Catalysed by 3-oxoacyl-[acyl-carrier protein] reductase: fabG, brsh051_04560.
* Tetradecanoyl-[acp] + Malonyl-[acyl-carrier protein] => 3-Oxohexadecanoyl-[acp]. Tetradecanoyl-[acp] + Malonyl-[acyl-carrier protein] <=> 3-Oxohexadecanoyl-[acp] + CO2 + Acyl-carrier protein (R04968, EC 2.3.1.179). Catalysed by 3-oxoacyl-[acyl-carrier-protein] synthase II: brsh051_26760.
* 3-Oxohexadecanoyl-[acp] => (3R)-3-Hydroxypalmitoyl-[acyl-carrier protein]. (3R)-3-Hydroxypalmitoyl-[acyl-carrier protein] + NADP+ <=> 3-Oxohexadecanoyl-[acp] + NADPH + H+ (R04543, EC 1.1.1.100). Catalysed by 3-oxoacyl-[acyl-carrier protein] reductase: fabG, brsh051_04560.
* 3-Oxohexanoyl-CoA <=> Butanoyl-CoA + Acetyl-CoA. Acetyl-CoA + Butanoyl-CoA <=> CoA + 3-Oxohexanoyl-CoA (R01177, EC 2.3.1.9). Catalysed by acetyl-CoA C-acetyltransferase: brsh051_09660.
* Acetoacetyl-CoA <=> Acetyl-CoA. 2 Acetyl-CoA <=> CoA + Acetoacetyl-CoA (R00238, EC 2.3.1.9). Catalysed by acetyl-CoA C-acetyltransferase: brsh051_09660.
* Hexadecanoic acid => Palmitoyl-CoA. ATP + Hexadecanoic acid + CoA <=> AMP + Palmitoyl-CoA + Diphosphate (R01280, EC 6.2.1.3). Catalysed by long-chain-fatty-acid---CoA ligase: brsh051_12580, brsh051_15240, brsh051_20500, brsh051_24030.
* Hexadecanoyl-[acp] => 3-Oxostearoyl-[acp]. Hexadecanoyl-[acp] + Malonyl-[acyl-carrier protein] <=> 3-Oxostearoyl-[acp] + Acyl-carrier protein + CO2 (R07762, EC 2.3.1.179). Catalysed by 3-oxoacyl-[acyl-carrier-protein] synthase II: brsh051_26760.
* 3-Oxostearoyl-[acp] => (3R)-3-Hydroxyoctadecanoyl-[acyl-carrier protein]. 3-Oxostearoyl-[acp] + NADPH + H+ <=> (3R)-3-Hydroxyoctadecanoyl-[acyl-carrier protein] + NADP+ (R07763, EC 1.1.1.100). Catalysed by 3-oxoacyl-[acyl-carrier protein] reductase: fabG, brsh051_04560.

Modules complete in this genome
* beta-Oxidation, acyl-CoA synthesis (M00086)
